One subsystem of Gut microbiome atlas model msp_0014, a genome-scale metabolic model of Eisenbergiella tayi (metagenomic species pangenome msp_0014): 3 reactions.
The model file names no subsystems; reactions are grouped by the subsystem or pathway that their identifiers have in BiGG, VMH, KEGG or MetaCyc, so a group may be only a fragment of its pathway.

1. (S)-3-Hydroxy-3-methylglutaryl-CoA acetoacetate-lyase, EC 4.1.3.4
   HMG-CoA <-> Acetyl-CoA + Acetoacetate  (cytosol)

2. Succinyl-CoA:3-oxo-acid CoA-transferase, EC 2.8.3.5
   Succinyl-CoA + Acetoacetate <-> Succinate + Acetoacetyl-CoA  (cytosol)

3. (R)-3-Hydroxybutanoate:NAD+ oxidoreductase, EC 1.1.1.30
   NAD + (R)-3-Hydroxybutanoate <-> NADH + H+ + Acetoacetate  (cytosol)

Subsystem: Synthesis and degradation of ketone bodies